protein (wtscott31/megasphaera-mjr8396c-gem): L-glutamate degradation XI (reductive Stickland reaction)
Organism: an organism or community that the file does not name
5 reactions and 2 genes.

- H2O + NAD + L-Glutamate <=> H+ + NADH + 2-Oxoglutarate + NH3 in the cytosol. L-Glutamate:NAD+ oxidoreductase (deaminating) (EC 1.4.1.3), encoded by WP_003807188.1.
- NAD + (S)-2-Hydroxyglutarate <=> H+ + NADH + 2-Oxoglutarate in the cytosol. (S)-alpha-hydroxyglutarate dehydrogenase (EC 1.1.1.399), encoded by WP_003810774.1.
- NAD + 2-Hydroxyglutarate <=> H+ + NADH + 2-Oxoglutarate in the cytosol. rxn11732 (EC 1.1.1.399), encoded by WP_003810774.1.
- NAD + (R)-2-Hydroxyglutarate <=> H+ + NADH + 2-Oxoglutarate in the cytosol. KETOGLUTREDUCT-RXN (EC 1.1.1.399), encoded by WP_003810774.1.
- H2O + 2-amino-2-deoxyisochorismic acid => H+ + Pyruvate + trans-2,3-dihydro-3-hydroxyanthranilic acid in the cytosol. phenazine-1-carboxylic acid synthesis, step 2 (EC 1.1.1.399), encoded by WP_003810774.1.

Genes: WP_003807188.1, WP_003810774.1